Pathway: Peptidoglycan biosynthesis - Corynebacterium pseudotuberculosis P54B96
KEGG pathway cpp00550
Organism: Corynebacterium pseudotuberculosis P54B96 (Prokaryotes > Bacteria > Actinomycetota > Corynebacterium)
Derived from the reference map by orthology, which does not show that the pathway is active here.
Class: Metabolism > Glycan biosynthesis and metabolism

Reactions
  UDP-N-acetyl-alpha-D-glucosamine => UDP-N-acetyl-3-(1-carboxyvinyl)-D-glucosamine. Phosphoenolpyruvate + UDP-N-acetyl-alpha-D-glucosamine <=> UDP-N-acetyl-3-(1-carboxyvinyl)-D-glucosamine + Orthophosphate (R00660, EC 2.5.1.7). Catalysed by UDP-N-acetylglucosamine 1-carboxyvinyltransferase: murA (CpP54B96_1724).
  UDP-N-acetyl-3-(1-carboxyvinyl)-D-glucosamine => UDP-N-acetylmuramate. UDP-N-acetylmuramate + NAD+ <=> UDP-N-acetyl-3-(1-carboxyvinyl)-D-glucosamine + NADH + H+ (R03191, EC 1.3.1.98). Catalysed by UDP-N-acetylmuramate dehydrogenase: murB (CpP54B96_0259).
  UDP-N-acetylmuramate => UDP-N-acetylmuramoyl-L-alanine. ATP + UDP-N-acetylmuramate + L-Alanine <=> ADP + Orthophosphate + UDP-N-acetylmuramoyl-L-alanine (R03193, EC 6.3.2.8). Catalysed by UDP-N-acetylmuramate--alanine ligase: murC (CpP54B96_1413).
  UDP-N-acetylmuramoyl-L-alanyl-gamma-D-glutamyl-L-lysine + D-Alanyl-D-alanine => UDPMurNAc(oyl-L-Ala-D-gamma-Glu-L-Lys-D-Ala-D-Ala). ATP + UDP-N-acetylmuramoyl-L-alanyl-gamma-D-glutamyl-L-lysine + D-Alanyl-D-alanine <=> ADP + Orthophosphate + UDPMurNAc(oyl-L-Ala-D-gamma-Glu-L-Lys-D-Ala-D-Ala) (R04573, EC 6.3.2.10). Catalysed by UDP-N-acetylmuramoyl-tripeptide--D-alanyl-D-alanine ligase: murF (CpP54B96_1418).
  UDPMurNAc(oyl-L-Ala-D-gamma-Glu-L-Lys-D-Ala-D-Ala) + di-trans,poly-cis-Undecaprenyl phosphate => MurAc(oyl-L-Ala-D-gamma-Glu-L-Lys-D-Ala-D-Ala)-diphospho-undecaprenol. UDPMurNAc(oyl-L-Ala-D-gamma-Glu-L-Lys-D-Ala-D-Ala) + di-trans,poly-cis-Undecaprenyl phosphate <=> UMP + MurAc(oyl-L-Ala-D-gamma-Glu-L-Lys-D-Ala-D-Ala)-diphospho-undecaprenol (R05629, EC 2.7.8.13). Catalysed by phospho-N-acetylmuramoyl-pentapeptide-transferase: mraY (CpP54B96_1417).
  MurAc(oyl-L-Ala-D-gamma-Glu-L-Lys-D-Ala-D-Ala)-diphospho-undecaprenol => Undecaprenyl-diphospho-N-acetylmuramoyl-(N-acetylglucosamine)-L-alanyl-gamma-D-glutamyl-L-lysyl-D-alanyl-D-alanine. MurAc(oyl-L-Ala-D-gamma-Glu-L-Lys-D-Ala-D-Ala)-diphospho-undecaprenol + UDP-N-acetyl-alpha-D-glucosamine <=> Undecaprenyl-diphospho-N-acetylmuramoyl-(N-acetylglucosamine)-L-alanyl-gamma-D-glutamyl-L-lysyl-D-alanyl-D-alanine + UDP (R05662, EC 2.4.1.227). Catalysed by UDP-N-acetylglucosamine--N-acetylmuramyl-(pentapeptide) pyrophosphoryl-undecaprenol N-acetylglucosamine transferase: murG (CpP54B96_1414).
  Undecaprenyl-diphospho-N-acetylmuramoyl-(N-acetylglucosamine)-L-alanyl-gamma-D-glutamyl-L-lysyl-D-alanyl-D-alanine => Undecaprenyl-diphospho-N-acetylmuramoyl-(N-acetylglucosamine)-L-alanyl-D-isoglutaminyl-L-lysyl-D-alanyl-D-alanine. ATP + Undecaprenyl-diphospho-N-acetylmuramoyl-(N-acetylglucosamine)-L-alanyl-gamma-D-glutamyl-L-lysyl-D-alanyl-D-alanine + Ammonia <=> ADP + Orthophosphate + Undecaprenyl-diphospho-N-acetylmuramoyl-(N-acetylglucosamine)-L-alanyl-D-isoglutaminyl-L-lysyl-D-alanyl-D-alanine (R05030, EC 6.3.5.13). Catalysed by lipid II isoglutaminyl synthase (glutamine-hydrolysing): cobQ (CpP54B96_0159); lipid II isoglutaminyl synthase (glutamine-hydrolysing): murD (CpP54B96_0160).
  UDP-N-acetylmuramoyl-L-alanyl-D-glutamate => UDP-N-acetylmuramoyl-L-alanyl-gamma-D-glutamyl-meso-2,6-diaminopimelate. ATP + UDP-N-acetylmuramoyl-L-alanyl-D-glutamate + meso-2,6-Diaminoheptanedioate <=> ADP + Orthophosphate + UDP-N-acetylmuramoyl-L-alanyl-gamma-D-glutamyl-meso-2,6-diaminopimelate (R02788, EC 6.3.2.13). Catalysed by UDP-N-acetylmuramoyl-L-alanyl-D-glutamate--2,6-diaminopimelate ligase: murE (CpP54B96_1419).
  UDP-N-acetylmuramoyl-L-alanyl-gamma-D-glutamyl-meso-2,6-diaminopimelate + D-Alanyl-D-alanine => UDP-N-acetylmuramoyl-L-alanyl-D-glutamyl-6-carboxy-L-lysyl-D-alanyl-D-alanine. ATP + UDP-N-acetylmuramoyl-L-alanyl-gamma-D-glutamyl-meso-2,6-diaminopimelate + D-Alanyl-D-alanine <=> ADP + Orthophosphate + UDP-N-acetylmuramoyl-L-alanyl-D-glutamyl-6-carboxy-L-lysyl-D-alanyl-D-alanine (R04617, EC 6.3.2.10). Catalysed by UDP-N-acetylmuramoyl-tripeptide--D-alanyl-D-alanine ligase: murF.
  UDP-N-acetylmuramoyl-L-alanyl-D-glutamyl-6-carboxy-L-lysyl-D-alanyl-D-alanine + di-trans,poly-cis-Undecaprenyl phosphate => Undecaprenyl-diphospho-N-acetylmuramoyl-L-alanyl-D-glutamyl-meso-2,6-diaminopimeloyl-D-alanyl-D-alanine. UDP-N-acetylmuramoyl-L-alanyl-D-glutamyl-6-carboxy-L-lysyl-D-alanyl-D-alanine + di-trans,poly-cis-Undecaprenyl phosphate <=> UMP + Undecaprenyl-diphospho-N-acetylmuramoyl-L-alanyl-D-glutamyl-meso-2,6-diaminopimeloyl-D-alanyl-D-alanine (R05630, EC 2.7.8.13). Catalysed by phospho-N-acetylmuramoyl-pentapeptide-transferase: mraY.
  Undecaprenyl-diphospho-N-acetylmuramoyl-L-alanyl-D-glutamyl-meso-2,6-diaminopimeloyl-D-alanyl-D-alanine => Undecaprenyl-diphospho-N-acetylmuramoyl-(N-acetylglucosamine)-L-alanyl-D-glutamyl-meso-2,6-diaminopimeloyl-D-alanyl-D-alanine. Undecaprenyl-diphospho-N-acetylmuramoyl-L-alanyl-D-glutamyl-meso-2,6-diaminopimeloyl-D-alanyl-D-alanine + UDP-N-acetyl-alpha-D-glucosamine <=> Undecaprenyl-diphospho-N-acetylmuramoyl-(N-acetylglucosamine)-L-alanyl-D-glutamyl-meso-2,6-diaminopimeloyl-D-alanyl-D-alanine + UDP (R05032, EC 2.4.1.227). Catalysed by UDP-N-acetylglucosamine--N-acetylmuramyl-(pentapeptide) pyrophosphoryl-undecaprenol N-acetylglucosamine transferase: murG.
  UDP-N-acetyl-3-(1-carboxyvinyl)-D-glucosamine => UDP-N-acetylmuramate. UDP-N-acetylmuramate + NADP+ <=> UDP-N-acetyl-3-(1-carboxyvinyl)-D-glucosamine + NADPH + H+ (R03192, EC 1.3.1.98). Catalysed by UDP-N-acetylmuramate dehydrogenase: murB.
  D-Alanine <=> D-Alanyl-D-alanine. ATP + 2 D-Alanine <=> ADP + Orthophosphate + D-Alanyl-D-alanine (R01150, EC 6.3.2.4). Catalysed by D-alanine-D-alanine ligase: ddl (CpP54B96_0926).
  trans,trans-Farnesyl diphosphate => di-trans,poly-cis-Undecaprenyl diphosphate. trans,trans-Farnesyl diphosphate + 8 Isopentenyl diphosphate <=> di-trans,poly-cis-Undecaprenyl diphosphate + 8 Diphosphate (R06447, EC 2.5.1.31). Catalysed by undecaprenyl diphosphate synthase: uppS2 (CpP54B96_1548).
  di-trans,poly-cis-Undecaprenyl diphosphate => di-trans,poly-cis-Undecaprenyl phosphate. di-trans,poly-cis-Undecaprenyl diphosphate + H2O <=> di-trans,poly-cis-Undecaprenyl phosphate + Orthophosphate (R05627, EC 3.6.1.27). Catalysed by undecaprenyl-diphosphatase: uppP (CpP54B96_1069); undecaprenyl-diphosphatase: CpP54B96_1994.

Other genes on the map
  ftsI (CpP54B96_1420): Penicillin-binding protein [K03587; EC 3.4.16.4]
  pbpA (CpP54B96_0039): Penicillin-binding protein A [K05364]
  dacA (CpP54B96_0470): D-alanyl-D-alanine carboxypeptidase dacA [K07258; EC 3.4.16.4]
  pbp4 (CpP54B96_1825): D-alanyl-D-alanine carboxypeptidase [K07259; EC 3.4.16.4, 3.4.21.-]
